Pyrimidine metabolism in an organism or community that the file does not name
Subsystem of SRR9222406.asm1 (Gibbons-Lab/2021_microbiome_course_data), a genome-scale metabolic model of an organism or community that the file does not name. It holds 21 reactions and 9 genes.
The model file names no subsystems; reactions are grouped by the subsystem or pathway that their identifiers have in BiGG, VMH, KEGG or MetaCyc, so a group may be only a fragment of its pathway.

1. DATP:cytidine 5'-phosphotransferase, EC 2.7.1.48
   Cytidine + DATP => CMP + DADP + H+  (cytosol)
   Genes: k141_761_192
   KEGG R01548; MetaNetX MNXR97172

2. DATP:uridine 5'-phosphotransferase, EC 2.7.1.48
   DATP + Uridine => DADP + H+ + UMP  (cytosol)
   Genes: k141_761_192
   KEGG R01549; MetaNetX MNXR97177

3. DCMP deaminase, EC 3.5.4.12
   DCMP + H2O + H+ => DUMP + Ammonium  (cytosol)
   Genes: k141_686_7 or k141_767_42
   Rhea 22924, 22925; KEGG R01663; MetaNetX MNXR97185

4. Thymidylate synthase (FAD dependent), EC 2.1.1.148
   DUMP + H+ + 5,10-Methylenetetrahydrofolate + NADPH => DTMP + NADP+ + 5,6,7,8-Tetrahydrofolate  (cytosol)
   Genes: k141_446_123
   Rhea 29043, 29044; KEGG R06613; MetaNetX MNXR104890

5. DGTP:cytidine 5'-phosphotransferase, EC 2.7.1.48
   Cytidine + DGTP => CMP + DGDP + H+  (cytosol)
   Genes: k141_761_192
   KEGG R02091; MetaNetX MNXR97326

6. DGTP:uridine 5'-phosphotransferase, EC 2.7.1.48
   DGTP + Uridine => DGDP + H+ + UMP  (cytosol)
   Genes: k141_761_192
   KEGG R01880; MetaNetX MNXR97351

7. Dihydropyrimidinase, EC 3.5.2.2
   5,6-dihydrouracil + H2O => N-Carbamoyl-beta-alanine + H+  (cytosol)
   Genes: k141_648_114
   Rhea 16121, 16122; KEGG R02269; MetaNetX MNXR97432

8. Beta-ureidopropionase, EC 3.5.1.6
   N-Carbamoyl-beta-alanine + H2O + 2 H+ => Beta-Alanine + CO2 + Ammonium  (cytosol)
   Genes: k141_432_381
   Rhea 11184, 11185; KEGG R00905; MetaNetX MNXR96347

9. DTTP:cytidine 5'-phosphotransferase, EC 2.7.1.48
   Cytidine + DTTP => CMP + DTDP + H+  (cytosol)
   Genes: k141_761_192
   KEGG R02096; MetaNetX MNXR97808

10. DTTP:uridine 5'-phosphotransferase, EC 2.7.1.48
   DTTP + Uridine => DTDP + H+ + UMP  (cytosol)
   Genes: k141_761_192
   KEGG R02097; MetaNetX MNXR97811

11. RNTR3_2
   CTP + Reduced FMN => DCTP + FMN C17H19N4O9P + H2O  (cytosol)
   Genes: k141_394_181

12. DCTP:cytidine 5'-phosphotransferase, EC 2.7.1.48
   Cytidine + DCTP => CMP + DCDP + H+  (cytosol)
   Genes: k141_761_192
   KEGG R02371; MetaNetX MNXR97200

13. DCTP:uridine 5'-phosphotransferase, EC 2.7.1.48
   DCTP + Uridine => DCDP + H+ + UMP  (cytosol)
   Genes: k141_761_192
   KEGG R02327; MetaNetX MNXR97206

14. RNTR4_2
   Reduced FMN + UTP => DUTP + FMN C17H19N4O9P + H2O  (cytosol)
   Genes: k141_394_181

15. DUTP:cytidine 5'-phosphotransferase, EC 2.7.1.48
   Cytidine + DUTP <=> CMP + DUDP + H+  (cytosol)
   Genes: k141_761_192
   KEGG R02372; MetaNetX MNXR97821

16. DUTP:uridine 5'-phosphotransferase, EC 2.7.1.48
   DUTP + Uridine => DUDP + H+ + UMP  (cytosol)
   Genes: k141_761_192
   KEGG R02332; MetaNetX MNXR97823

17. UTP:cytidine 5'-phosphotransferase, EC 2.7.1.48
   Cytidine + UTP => CMP + H+ + UDP  (cytosol)
   Genes: k141_761_192
   KEGG R00516; MetaNetX MNXR105173

18. UTP:uridine 5'-phosphotransferase, EC 2.7.1.48
   Uridine + UTP => H+ + UDP + UMP  (cytosol)
   Genes: k141_761_192
   KEGG R00967; MetaNetX MNXR105177

19. ITP:cytidine 5'-phosphotransferase, EC 2.7.1.48
   Cytidine + ITP => CMP + H+ + IDP  (cytosol)
   Genes: k141_182_32 or k141_761_192
   KEGG R00962; MetaNetX MNXR100885

20. Pyruvate kinase(5), EC 2.7.1.40
   H+ + IDP + Phosphoenolpyruvate => ITP + Pyruvate  (cytosol)
   Genes: k141_245_9
   KEGG R00724; MetaNetX MNXR103374

21. Uridine kinase (ITP:Uridine), EC 2.7.1.48
   ITP + Uridine => H+ + IDP + UMP  (cytosol)
   Genes: k141_182_32 or k141_761_192
   KEGG R00970; MetaNetX MNXR105164